Organism: Homo sapiens

Pathways:
Cardiolipin Biosynthesis CL(16:0/22:5(4Z,7Z,10Z,13Z,16Z)/18:0/16:0) (SMP27353); Cardiolipin Biosynthesis CL(16:0/22:5(4Z,7Z,10Z,13Z,16Z)/18:0/18:0) (SMP27354); Cardiolipin Biosynthesis CL(16:0/22:5(4Z,7Z,10Z,13Z,16Z)/18:0/22:5(4Z,7Z,10Z,13Z,16Z)) (SMP27355); Cardiolipin Biosynthesis CL(16:0/22:5(4Z,7Z,10Z,13Z,16Z)/18:0/22:5(7Z,10Z,13Z,16Z,19Z)) (SMP27356); Cardiolipin Biosynthesis CL(16:0/22:5(4Z,7Z,10Z,13Z,16Z)/18:1(11Z)/16:0) (SMP27357); Cardiolipin Biosynthesis CL(16:0/22:5(4Z,7Z,10Z,13Z,16Z)/18:1(11Z)/18:1(11Z)) (SMP27358); Cardiolipin Biosynthesis CL(16:0/22:5(4Z,7Z,10Z,13Z,16Z)/18:1(11Z)/18:1(9Z)) (SMP27359); Cardiolipin Biosynthesis CL(16:0/22:5(4Z,7Z,10Z,13Z,16Z)/18:1(11Z)/22:5(4Z,7Z,10Z,13Z,16Z)) (SMP27360); Cardiolipin Biosynthesis CL(16:0/22:5(4Z,7Z,10Z,13Z,16Z)/18:1(11Z)/22:5(7Z,10Z,13Z,16Z,19Z)) (SMP27361); Cardiolipin Biosynthesis CL(16:0/22:5(4Z,7Z,10Z,13Z,16Z)/18:1(9Z)/16:0) (SMP27362); Cardiolipin Biosynthesis CL(16:0/22:5(4Z,7Z,10Z,13Z,16Z)/18:1(9Z)/18:1(11Z)) (SMP27363); Cardiolipin Biosynthesis CL(16:0/22:5(4Z,7Z,10Z,13Z,16Z)/18:1(9Z)/18:1(9Z)) (SMP27364); Cardiolipin Biosynthesis CL(16:0/22:5(4Z,7Z,10Z,13Z,16Z)/18:1(9Z)/22:5(4Z,7Z,10Z,13Z,16Z)) (SMP27365); Cardiolipin Biosynthesis CL(16:0/22:5(4Z,7Z,10Z,13Z,16Z)/18:1(9Z)/22:5(7Z,10Z,13Z,16Z,19Z)) (SMP27366); Cardiolipin Biosynthesis CL(16:0/22:5(4Z,7Z,10Z,13Z,16Z)/18:2(9Z,12Z)/16:0) (SMP27367); Cardiolipin Biosynthesis CL(16:0/22:5(4Z,7Z,10Z,13Z,16Z)/18:2(9Z,12Z)/18:2(9Z,12Z)) (SMP27368); Cardiolipin Biosynthesis CL(16:0/22:5(4Z,7Z,10Z,13Z,16Z)/18:2(9Z,12Z)/22:5(4Z,7Z,10Z,13Z,16Z)) (SMP27369); Cardiolipin Biosynthesis CL(16:0/22:5(4Z,7Z,10Z,13Z,16Z)/18:2(9Z,12Z)/22:5(7Z,10Z,13Z,16Z,19Z)) (SMP27370); Cardiolipin Biosynthesis CL(16:0/22:5(4Z,7Z,10Z,13Z,16Z)/20:4(5Z,8Z,11Z,14Z)/16:0) (SMP27371); Cardiolipin Biosynthesis CL(16:0/22:5(4Z,7Z,10Z,13Z,16Z)/20:4(5Z,8Z,11Z,14Z)/20:4(5Z,8Z,11Z,14Z)) (SMP27372); Cardiolipin Biosynthesis CL(16:0/22:5(4Z,7Z,10Z,13Z,16Z)/20:4(5Z,8Z,11Z,14Z)/22:5(4Z,7Z,10Z,13Z,16Z)) (SMP27373); Cardiolipin Biosynthesis CL(16:0/22:5(4Z,7Z,10Z,13Z,16Z)/20:4(5Z,8Z,11Z,14Z)/22:5(7Z,10Z,13Z,16Z,19Z)) (SMP27374); Cardiolipin Biosynthesis CL(16:0/22:5(4Z,7Z,10Z,13Z,16Z)/22:5(4Z,7Z,10Z,13Z,16Z)/16:0) (SMP27375); Cardiolipin Biosynthesis CL(16:0/22:5(4Z,7Z,10Z,13Z,16Z)/22:5(4Z,7Z,10Z,13Z,16Z)/16:1(9Z)) (SMP27376); Cardiolipin Biosynthesis CL(16:0/22:5(4Z,7Z,10Z,13Z,16Z)/22:5(4Z,7Z,10Z,13Z,16Z)/18:0) (SMP27377); Cardiolipin Biosynthesis CL(16:0/22:5(4Z,7Z,10Z,13Z,16Z)/22:5(4Z,7Z,10Z,13Z,16Z)/18:1(11Z)) (SMP27378); Cardiolipin Biosynthesis CL(16:0/22:5(4Z,7Z,10Z,13Z,16Z)/22:5(4Z,7Z,10Z,13Z,16Z)/18:1(9Z)) (SMP27379); Cardiolipin Biosynthesis CL(16:0/22:5(4Z,7Z,10Z,13Z,16Z)/22:5(4Z,7Z,10Z,13Z,16Z)/18:2(9Z,12Z)) (SMP27380); Cardiolipin Biosynthesis CL(16:0/22:5(4Z,7Z,10Z,13Z,16Z)/22:5(4Z,7Z,10Z,13Z,16Z)/20:4(5Z,8Z,11Z,14Z)) (SMP27381); Cardiolipin Biosynthesis CL(16:0/22:5(4Z,7Z,10Z,13Z,16Z)/22:5(4Z,7Z,10Z,13Z,16Z)/22:5(4Z,7Z,10Z,13Z,16Z)) (SMP27382); Cardiolipin Biosynthesis CL(16:0/22:5(4Z,7Z,10Z,13Z,16Z)/22:5(4Z,7Z,10Z,13Z,16Z)/22:5(7Z,10Z,13Z,16Z,19Z)) (SMP27383); Cardiolipin Biosynthesis CL(16:0/22:5(4Z,7Z,10Z,13Z,16Z)/22:5(4Z,7Z,10Z,13Z,16Z)/22:6(4Z,7Z,10Z,13Z,16Z,19Z)) (SMP27384); Cardiolipin Biosynthesis CL(16:0/22:5(4Z,7Z,10Z,13Z,16Z)/22:5(7Z,10Z,13Z,16Z,19Z)/16:0) (SMP27385); Cardiolipin Biosynthesis CL(16:0/22:5(4Z,7Z,10Z,13Z,16Z)/22:5(7Z,10Z,13Z,16Z,19Z)/16:1(9Z)) (SMP27386); Cardiolipin Biosynthesis CL(16:0/22:5(4Z,7Z,10Z,13Z,16Z)/22:5(7Z,10Z,13Z,16Z,19Z)/18:0) (SMP27387); Cardiolipin Biosynthesis CL(16:0/22:5(4Z,7Z,10Z,13Z,16Z)/22:5(7Z,10Z,13Z,16Z,19Z)/18:1(11Z)) (SMP27388); Cardiolipin Biosynthesis CL(16:0/22:5(4Z,7Z,10Z,13Z,16Z)/22:5(7Z,10Z,13Z,16Z,19Z)/18:1(9Z)) (SMP27389); Cardiolipin Biosynthesis CL(16:0/22:5(4Z,7Z,10Z,13Z,16Z)/22:5(7Z,10Z,13Z,16Z,19Z)/18:2(9Z,12Z)) (SMP27390); Cardiolipin Biosynthesis CL(16:0/22:5(4Z,7Z,10Z,13Z,16Z)/22:5(7Z,10Z,13Z,16Z,19Z)/20:4(5Z,8Z,11Z,14Z)) (SMP27391); Cardiolipin Biosynthesis CL(16:0/22:5(4Z,7Z,10Z,13Z,16Z)/22:5(7Z,10Z,13Z,16Z,19Z)/22:5(4Z,7Z,10Z,13Z,16Z)) (SMP27392); Cardiolipin Biosynthesis CL(16:0/22:5(4Z,7Z,10Z,13Z,16Z)/22:5(7Z,10Z,13Z,16Z,19Z)/22:5(7Z,10Z,13Z,16Z,19Z)) (SMP27393); Cardiolipin Biosynthesis CL(16:0/22:5(4Z,7Z,10Z,13Z,16Z)/22:5(7Z,10Z,13Z,16Z,19Z)/22:6(4Z,7Z,10Z,13Z,16Z,19Z)) (SMP27394); Cardiolipin Biosynthesis CL(16:0/22:5(4Z,7Z,10Z,13Z,16Z)/22:6(4Z,7Z,10Z,13Z,16Z,19Z)/16:0) (SMP27395); Cardiolipin Biosynthesis CL(16:0/22:5(4Z,7Z,10Z,13Z,16Z)/22:6(4Z,7Z,10Z,13Z,16Z,19Z)/22:5(4Z,7Z,10Z,13Z,16Z)) (SMP27396); Cardiolipin Biosynthesis CL(16:0/22:5(4Z,7Z,10Z,13Z,16Z)/22:6(4Z,7Z,10Z,13Z,16Z,19Z)/22:5(7Z,10Z,13Z,16Z,19Z)) (SMP27397); Cardiolipin Biosynthesis CL(16:0/22:5(4Z,7Z,10Z,13Z,16Z)/22:6(4Z,7Z,10Z,13Z,16Z,19Z)/22:6(4Z,7Z,10Z,13Z,16Z,19Z)) (SMP27398); Cardiolipin Biosynthesis CL(16:0/22:5(7Z,10Z,13Z,16Z,19Z)/16:0/22:5(7Z,10Z,13Z,16Z,19Z)) (SMP27399); Cardiolipin Biosynthesis CL(16:0/22:5(7Z,10Z,13Z,16Z,19Z)/16:0/22:6(4Z,7Z,10Z,13Z,16Z,19Z)) (SMP27400); Cardiolipin Biosynthesis CL(16:0/22:5(7Z,10Z,13Z,16Z,19Z)/16:1(9Z)/16:0) (SMP27401); Cardiolipin Biosynthesis CL(16:0/22:5(7Z,10Z,13Z,16Z,19Z)/16:1(9Z)/16:1(9Z)) (SMP27402); Cardiolipin Biosynthesis CL(16:0/22:5(7Z,10Z,13Z,16Z,19Z)/16:1(9Z)/22:5(4Z,7Z,10Z,13Z,16Z)) (SMP27403); Cardiolipin Biosynthesis CL(16:0/22:5(7Z,10Z,13Z,16Z,19Z)/16:1(9Z)/22:5(7Z,10Z,13Z,16Z,19Z)) (SMP27404); Cardiolipin Biosynthesis CL(16:0/22:5(7Z,10Z,13Z,16Z,19Z)/18:0/16:0) (SMP27405); Cardiolipin Biosynthesis CL(16:0/22:5(7Z,10Z,13Z,16Z,19Z)/18:0/18:0) (SMP27406); Cardiolipin Biosynthesis CL(16:0/22:5(7Z,10Z,13Z,16Z,19Z)/18:0/22:5(4Z,7Z,10Z,13Z,16Z)) (SMP27407); Cardiolipin Biosynthesis CL(16:0/22:5(7Z,10Z,13Z,16Z,19Z)/18:0/22:5(7Z,10Z,13Z,16Z,19Z)) (SMP27408); Cardiolipin Biosynthesis CL(16:0/22:5(7Z,10Z,13Z,16Z,19Z)/18:1(11Z)/16:0) (SMP27409); Cardiolipin Biosynthesis CL(16:0/22:5(7Z,10Z,13Z,16Z,19Z)/18:1(11Z)/18:1(11Z)) (SMP27410); Cardiolipin Biosynthesis CL(16:0/22:5(7Z,10Z,13Z,16Z,19Z)/18:1(11Z)/18:1(9Z)) (SMP27411); Cardiolipin Biosynthesis CL(16:0/22:5(7Z,10Z,13Z,16Z,19Z)/18:1(11Z)/22:5(4Z,7Z,10Z,13Z,16Z)) (SMP27412); Cardiolipin Biosynthesis CL(16:0/22:5(7Z,10Z,13Z,16Z,19Z)/18:1(11Z)/22:5(7Z,10Z,13Z,16Z,19Z)) (SMP27413); Cardiolipin Biosynthesis CL(16:0/22:5(7Z,10Z,13Z,16Z,19Z)/18:1(9Z)/16:0) (SMP27414); Cardiolipin Biosynthesis CL(16:0/22:5(7Z,10Z,13Z,16Z,19Z)/18:1(9Z)/18:1(11Z)) (SMP27415); Cardiolipin Biosynthesis CL(16:0/22:5(7Z,10Z,13Z,16Z,19Z)/18:1(9Z)/18:1(9Z)) (SMP27416); Cardiolipin Biosynthesis CL(16:0/22:5(7Z,10Z,13Z,16Z,19Z)/18:1(9Z)/22:5(4Z,7Z,10Z,13Z,16Z)) (SMP27417); Cardiolipin Biosynthesis CL(16:0/22:5(7Z,10Z,13Z,16Z,19Z)/18:1(9Z)/22:5(7Z,10Z,13Z,16Z,19Z)) (SMP27418); Cardiolipin Biosynthesis CL(16:0/22:5(7Z,10Z,13Z,16Z,19Z)/18:2(9Z,12Z)/16:0) (SMP27419); Cardiolipin Biosynthesis CL(16:0/22:5(7Z,10Z,13Z,16Z,19Z)/18:2(9Z,12Z)/18:2(9Z,12Z)) (SMP27420); Cardiolipin Biosynthesis CL(16:0/22:5(7Z,10Z,13Z,16Z,19Z)/18:2(9Z,12Z)/22:5(4Z,7Z,10Z,13Z,16Z)) (SMP27421); Cardiolipin Biosynthesis CL(16:0/22:5(7Z,10Z,13Z,16Z,19Z)/18:2(9Z,12Z)/22:5(7Z,10Z,13Z,16Z,19Z)) (SMP27422); Cardiolipin Biosynthesis CL(16:0/22:5(7Z,10Z,13Z,16Z,19Z)/20:4(5Z,8Z,11Z,14Z)/16:0) (SMP27423); Cardiolipin Biosynthesis CL(16:0/22:5(7Z,10Z,13Z,16Z,19Z)/20:4(5Z,8Z,11Z,14Z)/20:4(5Z,8Z,11Z,14Z)) (SMP27424); Cardiolipin Biosynthesis CL(16:0/22:5(7Z,10Z,13Z,16Z,19Z)/20:4(5Z,8Z,11Z,14Z)/22:5(4Z,7Z,10Z,13Z,16Z)) (SMP27425); Cardiolipin Biosynthesis CL(16:0/22:5(7Z,10Z,13Z,16Z,19Z)/20:4(5Z,8Z,11Z,14Z)/22:5(7Z,10Z,13Z,16Z,19Z)) (SMP27426); Cardiolipin Biosynthesis CL(16:0/22:5(7Z,10Z,13Z,16Z,19Z)/22:5(4Z,7Z,10Z,13Z,16Z)/16:0) (SMP27427); Cardiolipin Biosynthesis CL(16:0/22:5(7Z,10Z,13Z,16Z,19Z)/22:5(4Z,7Z,10Z,13Z,16Z)/16:1(9Z)) (SMP27428); Cardiolipin Biosynthesis CL(16:0/22:5(7Z,10Z,13Z,16Z,19Z)/22:5(4Z,7Z,10Z,13Z,16Z)/18:0) (SMP27429); Cardiolipin Biosynthesis CL(16:0/22:5(7Z,10Z,13Z,16Z,19Z)/22:5(4Z,7Z,10Z,13Z,16Z)/18:1(11Z)) (SMP27430); Cardiolipin Biosynthesis CL(16:0/22:5(7Z,10Z,13Z,16Z,19Z)/22:5(4Z,7Z,10Z,13Z,16Z)/18:1(9Z)) (SMP27431); Cardiolipin Biosynthesis CL(16:0/22:5(7Z,10Z,13Z,16Z,19Z)/22:5(4Z,7Z,10Z,13Z,16Z)/18:2(9Z,12Z)) (SMP27432); Cardiolipin Biosynthesis CL(16:0/22:5(7Z,10Z,13Z,16Z,19Z)/22:5(4Z,7Z,10Z,13Z,16Z)/20:4(5Z,8Z,11Z,14Z)) (SMP27433); Cardiolipin Biosynthesis CL(16:0/22:5(7Z,10Z,13Z,16Z,19Z)/22:5(4Z,7Z,10Z,13Z,16Z)/22:5(4Z,7Z,10Z,13Z,16Z)) (SMP27434); Cardiolipin Biosynthesis CL(16:0/22:5(7Z,10Z,13Z,16Z,19Z)/22:5(4Z,7Z,10Z,13Z,16Z)/22:5(7Z,10Z,13Z,16Z,19Z)) (SMP27435); Cardiolipin Biosynthesis CL(16:0/22:5(7Z,10Z,13Z,16Z,19Z)/22:5(4Z,7Z,10Z,13Z,16Z)/22:6(4Z,7Z,10Z,13Z,16Z,19Z)) (SMP27436); Cardiolipin Biosynthesis CL(16:0/22:5(7Z,10Z,13Z,16Z,19Z)/22:5(7Z,10Z,13Z,16Z,19Z)/16:0) (SMP27437); Cardiolipin Biosynthesis CL(16:0/22:5(7Z,10Z,13Z,16Z,19Z)/22:5(7Z,10Z,13Z,16Z,19Z)/16:1(9Z)) (SMP27438); Cardiolipin Biosynthesis CL(16:0/22:5(7Z,10Z,13Z,16Z,19Z)/22:5(7Z,10Z,13Z,16Z,19Z)/18:0) (SMP27439); Cardiolipin Biosynthesis CL(16:0/22:5(7Z,10Z,13Z,16Z,19Z)/22:5(7Z,10Z,13Z,16Z,19Z)/18:1(11Z)) (SMP27440); Cardiolipin Biosynthesis CL(16:0/22:5(7Z,10Z,13Z,16Z,19Z)/22:5(7Z,10Z,13Z,16Z,19Z)/18:1(9Z)) (SMP27441); Cardiolipin Biosynthesis CL(16:0/22:5(7Z,10Z,13Z,16Z,19Z)/22:5(7Z,10Z,13Z,16Z,19Z)/18:2(9Z,12Z)) (SMP27442); Cardiolipin Biosynthesis CL(16:0/22:5(7Z,10Z,13Z,16Z,19Z)/22:5(7Z,10Z,13Z,16Z,19Z)/20:4(5Z,8Z,11Z,14Z)) (SMP27443); Cardiolipin Biosynthesis CL(16:0/22:5(7Z,10Z,13Z,16Z,19Z)/22:5(7Z,10Z,13Z,16Z,19Z)/22:5(4Z,7Z,10Z,13Z,16Z)) (SMP27444); Cardiolipin Biosynthesis CL(16:0/22:5(7Z,10Z,13Z,16Z,19Z)/22:5(7Z,10Z,13Z,16Z,19Z)/22:5(7Z,10Z,13Z,16Z,19Z)) (SMP27445); Cardiolipin Biosynthesis CL(16:0/22:5(7Z,10Z,13Z,16Z,19Z)/22:5(7Z,10Z,13Z,16Z,19Z)/22:6(4Z,7Z,10Z,13Z,16Z,19Z)) (SMP27446); Cardiolipin Biosynthesis CL(16:0/22:5(7Z,10Z,13Z,16Z,19Z)/22:6(4Z,7Z,10Z,13Z,16Z,19Z)/16:0) (SMP27447); Cardiolipin Biosynthesis CL(16:0/22:5(7Z,10Z,13Z,16Z,19Z)/22:6(4Z,7Z,10Z,13Z,16Z,19Z)/22:5(4Z,7Z,10Z,13Z,16Z)) (SMP27448); Cardiolipin Biosynthesis CL(16:0/22:5(7Z,10Z,13Z,16Z,19Z)/22:6(4Z,7Z,10Z,13Z,16Z,19Z)/22:5(7Z,10Z,13Z,16Z,19Z)) (SMP27449); Cardiolipin Biosynthesis CL(16:0/22:5(7Z,10Z,13Z,16Z,19Z)/22:6(4Z,7Z,10Z,13Z,16Z,19Z)/22:6(4Z,7Z,10Z,13Z,16Z,19Z)) (SMP27450); Cardiolipin Biosynthesis CL(16:0/22:6(4Z,7Z,10Z,13Z,16Z,19Z)/16:0/22:6(4Z,7Z,10Z,13Z,16Z,19Z)) (SMP27451); Cardiolipin Biosynthesis CL(16:0/22:6(4Z,7Z,10Z,13Z,16Z,19Z)/16:1(9Z)/16:0) (SMP27452); Cardiolipin Biosynthesis CL(16:0/22:6(4Z,7Z,10Z,13Z,16Z,19Z)/16:1(9Z)/16:1(9Z)) (SMP27453); Cardiolipin Biosynthesis CL(16:0/22:6(4Z,7Z,10Z,13Z,16Z,19Z)/16:1(9Z)/22:6(4Z,7Z,10Z,13Z,16Z,19Z)) (SMP27454); Cardiolipin Biosynthesis CL(16:0/22:6(4Z,7Z,10Z,13Z,16Z,19Z)/18:0/16:0) (SMP27455); Cardiolipin Biosynthesis CL(16:0/22:6(4Z,7Z,10Z,13Z,16Z,19Z)/18:0/18:0) (SMP27456); Cardiolipin Biosynthesis CL(16:0/22:6(4Z,7Z,10Z,13Z,16Z,19Z)/18:0/22:6(4Z,7Z,10Z,13Z,16Z,19Z)) (SMP27457); Cardiolipin Biosynthesis CL(16:0/22:6(4Z,7Z,10Z,13Z,16Z,19Z)/18:1(11Z)/16:0) (SMP27458); Cardiolipin Biosynthesis CL(16:0/22:6(4Z,7Z,10Z,13Z,16Z,19Z)/18:1(11Z)/18:1(11Z)) (SMP27459); Cardiolipin Biosynthesis CL(16:0/22:6(4Z,7Z,10Z,13Z,16Z,19Z)/18:1(11Z)/18:1(9Z)) (SMP27460); Cardiolipin Biosynthesis CL(16:0/22:6(4Z,7Z,10Z,13Z,16Z,19Z)/18:1(11Z)/22:6(4Z,7Z,10Z,13Z,16Z,19Z)) (SMP27461); Cardiolipin Biosynthesis CL(16:0/22:6(4Z,7Z,10Z,13Z,16Z,19Z)/18:1(9Z)/16:0) (SMP27462); Cardiolipin Biosynthesis CL(16:0/22:6(4Z,7Z,10Z,13Z,16Z,19Z)/18:1(9Z)/18:1(11Z)) (SMP27463); Cardiolipin Biosynthesis CL(16:0/22:6(4Z,7Z,10Z,13Z,16Z,19Z)/18:1(9Z)/18:1(9Z)) (SMP27464); Cardiolipin Biosynthesis CL(16:0/22:6(4Z,7Z,10Z,13Z,16Z,19Z)/18:1(9Z)/22:6(4Z,7Z,10Z,13Z,16Z,19Z)) (SMP27465); Cardiolipin Biosynthesis CL(16:0/22:6(4Z,7Z,10Z,13Z,16Z,19Z)/18:2(9Z,12Z)/16:0) (SMP27466); Cardiolipin Biosynthesis CL(16:0/22:6(4Z,7Z,10Z,13Z,16Z,19Z)/18:2(9Z,12Z)/18:2(9Z,12Z)) (SMP27467); Cardiolipin Biosynthesis CL(16:0/22:6(4Z,7Z,10Z,13Z,16Z,19Z)/18:2(9Z,12Z)/22:6(4Z,7Z,10Z,13Z,16Z,19Z)) (SMP27468); Cardiolipin Biosynthesis CL(16:0/22:6(4Z,7Z,10Z,13Z,16Z,19Z)/20:4(5Z,8Z,11Z,14Z)/16:0) (SMP27469); Cardiolipin Biosynthesis CL(16:0/22:6(4Z,7Z,10Z,13Z,16Z,19Z)/20:4(5Z,8Z,11Z,14Z)/20:4(5Z,8Z,11Z,14Z)) (SMP27470); Cardiolipin Biosynthesis CL(16:0/22:6(4Z,7Z,10Z,13Z,16Z,19Z)/20:4(5Z,8Z,11Z,14Z)/22:6(4Z,7Z,10Z,13Z,16Z,19Z)) (SMP27471); Cardiolipin Biosynthesis CL(16:0/22:6(4Z,7Z,10Z,13Z,16Z,19Z)/22:5(4Z,7Z,10Z,13Z,16Z)/16:0) (SMP27472); Cardiolipin Biosynthesis CL(16:0/22:6(4Z,7Z,10Z,13Z,16Z,19Z)/22:5(4Z,7Z,10Z,13Z,16Z)/22:5(4Z,7Z,10Z,13Z,16Z)) (SMP27473); Cardiolipin Biosynthesis CL(16:0/22:6(4Z,7Z,10Z,13Z,16Z,19Z)/22:5(4Z,7Z,10Z,13Z,16Z)/22:5(7Z,10Z,13Z,16Z,19Z)) (SMP27474); Cardiolipin Biosynthesis CL(16:0/22:6(4Z,7Z,10Z,13Z,16Z,19Z)/22:5(4Z,7Z,10Z,13Z,16Z)/22:6(4Z,7Z,10Z,13Z,16Z,19Z)) (SMP27475); Cardiolipin Biosynthesis CL(16:0/22:6(4Z,7Z,10Z,13Z,16Z,19Z)/22:5(7Z,10Z,13Z,16Z,19Z)/16:0) (SMP27476); Cardiolipin Biosynthesis CL(16:0/22:6(4Z,7Z,10Z,13Z,16Z,19Z)/22:5(7Z,10Z,13Z,16Z,19Z)/22:5(4Z,7Z,10Z,13Z,16Z)) (SMP27477); Cardiolipin Biosynthesis CL(16:0/22:6(4Z,7Z,10Z,13Z,16Z,19Z)/22:5(7Z,10Z,13Z,16Z,19Z)/22:5(7Z,10Z,13Z,16Z,19Z)) (SMP27478); Cardiolipin Biosynthesis CL(16:0/22:6(4Z,7Z,10Z,13Z,16Z,19Z)/22:5(7Z,10Z,13Z,16Z,19Z)/22:6(4Z,7Z,10Z,13Z,16Z,19Z)) (SMP27479); Cardiolipin Biosynthesis CL(16:0/22:6(4Z,7Z,10Z,13Z,16Z,19Z)/22:6(4Z,7Z,10Z,13Z,16Z,19Z)/16:0) (SMP27480); Cardiolipin Biosynthesis CL(16:0/22:6(4Z,7Z,10Z,13Z,16Z,19Z)/22:6(4Z,7Z,10Z,13Z,16Z,19Z)/16:1(9Z)) (SMP27481); Cardiolipin Biosynthesis CL(16:0/22:6(4Z,7Z,10Z,13Z,16Z,19Z)/22:6(4Z,7Z,10Z,13Z,16Z,19Z)/18:0) (SMP27482); Cardiolipin Biosynthesis CL(16:0/22:6(4Z,7Z,10Z,13Z,16Z,19Z)/22:6(4Z,7Z,10Z,13Z,16Z,19Z)/18:1(11Z)) (SMP27483); Cardiolipin Biosynthesis CL(16:0/22:6(4Z,7Z,10Z,13Z,16Z,19Z)/22:6(4Z,7Z,10Z,13Z,16Z,19Z)/18:1(9Z)) (SMP27484); Cardiolipin Biosynthesis CL(16:0/22:6(4Z,7Z,10Z,13Z,16Z,19Z)/22:6(4Z,7Z,10Z,13Z,16Z,19Z)/18:2(9Z,12Z)) (SMP27485); Cardiolipin Biosynthesis CL(16:0/22:6(4Z,7Z,10Z,13Z,16Z,19Z)/22:6(4Z,7Z,10Z,13Z,16Z,19Z)/20:4(5Z,8Z,11Z,14Z)) (SMP27486); Cardiolipin Biosynthesis CL(16:0/22:6(4Z,7Z,10Z,13Z,16Z,19Z)/22:6(4Z,7Z,10Z,13Z,16Z,19Z)/22:5(4Z,7Z,10Z,13Z,16Z)) (SMP27487); Cardiolipin Biosynthesis CL(16:0/22:6(4Z,7Z,10Z,13Z,16Z,19Z)/22:6(4Z,7Z,10Z,13Z,16Z,19Z)/22:5(7Z,10Z,13Z,16Z,19Z)) (SMP27488); Cardiolipin Biosynthesis CL(16:0/22:6(4Z,7Z,10Z,13Z,16Z,19Z)/22:6(4Z,7Z,10Z,13Z,16Z,19Z)/22:6(4Z,7Z,10Z,13Z,16Z,19Z)) (SMP27489); Cardiolipin Biosynthesis CL(16:1(9Z)/16:0/16:1(9Z)/16:0) (SMP27490); Cardiolipin Biosynthesis CL(16:1(9Z)/16:0/16:1(9Z)/16:1(9Z)) (SMP27491); Cardiolipin Biosynthesis CL(16:1(9Z)/16:0/16:1(9Z)/18:0) (SMP27492); Cardiolipin Biosynthesis CL(16:1(9Z)/16:0/16:1(9Z)/18:1(11Z)) (SMP27493); Cardiolipin Biosynthesis CL(16:1(9Z)/16:0/16:1(9Z)/18:1(9Z)) (SMP27494); Cardiolipin Biosynthesis CL(16:1(9Z)/16:0/16:1(9Z)/18:2(9Z,12Z)) (SMP27495); Cardiolipin Biosynthesis CL(16:1(9Z)/16:0/16:1(9Z)/20:4(5Z,8Z,11Z,14Z)) (SMP27496); Cardiolipin Biosynthesis CL(16:1(9Z)/16:0/16:1(9Z)/22:5(4Z,7Z,10Z,13Z,16Z)) (SMP27497); Cardiolipin Biosynthesis CL(16:1(9Z)/16:0/16:1(9Z)/22:5(7Z,10Z,13Z,16Z,19Z)) (SMP27498); Cardiolipin Biosynthesis CL(16:1(9Z)/16:0/16:1(9Z)/22:6(4Z,7Z,10Z,13Z,16Z,19Z)) (SMP27499); Cardiolipin Biosynthesis CL(16:1(9Z)/16:0/18:1(11Z)/16:0) (SMP27500); Cardiolipin Biosynthesis CL(16:1(9Z)/16:0/18:1(11Z)/16:1(9Z)) (SMP27501); Cardiolipin Biosynthesis CL(16:1(9Z)/16:0/18:1(11Z)/18:1(11Z)) (SMP27502); Cardiolipin Biosynthesis CL(16:1(9Z)/16:0/18:1(11Z)/18:1(9Z)) (SMP27503); Cardiolipin Biosynthesis CL(16:1(9Z)/16:0/18:1(9Z)/16:0) (SMP27504); Cardiolipin Biosynthesis CL(16:1(9Z)/16:0/18:1(9Z)/16:1(9Z)) (SMP27505); Cardiolipin Biosynthesis CL(16:1(9Z)/16:0/18:1(9Z)/18:1(11Z)) (SMP27506); Cardiolipin Biosynthesis CL(16:1(9Z)/16:0/18:1(9Z)/18:1(9Z)) (SMP27507); Cardiolipin Biosynthesis CL(16:1(9Z)/16:0/18:2(9Z,12Z)/16:0) (SMP27508); Cardiolipin Biosynthesis CL(16:1(9Z)/16:0/18:2(9Z,12Z)/16:1(9Z)) (SMP27509); Cardiolipin Biosynthesis CL(16:1(9Z)/16:0/18:2(9Z,12Z)/18:2(9Z,12Z)) (SMP27510); Cardiolipin Biosynthesis CL(16:1(9Z)/16:0/20:4(5Z,8Z,11Z,14Z)/16:0) (SMP27511); Cardiolipin Biosynthesis CL(16:1(9Z)/16:0/20:4(5Z,8Z,11Z,14Z)/16:1(9Z)) (SMP27512); Cardiolipin Biosynthesis CL(16:1(9Z)/16:0/20:4(5Z,8Z,11Z,14Z)/20:4(5Z,8Z,11Z,14Z)) (SMP27513); Cardiolipin Biosynthesis CL(16:1(9Z)/16:0/22:5(4Z,7Z,10Z,13Z,16Z)/16:0) (SMP27514); Cardiolipin Biosynthesis CL(16:1(9Z)/16:0/22:5(4Z,7Z,10Z,13Z,16Z)/16:1(9Z)) (SMP27515); Cardiolipin Biosynthesis CL(16:1(9Z)/16:0/22:5(4Z,7Z,10Z,13Z,16Z)/22:5(4Z,7Z,10Z,13Z,16Z)) (SMP27516); Cardiolipin Biosynthesis CL(16:1(9Z)/16:0/22:5(4Z,7Z,10Z,13Z,16Z)/22:5(7Z,10Z,13Z,16Z,19Z)) (SMP27517); Cardiolipin Biosynthesis CL(16:1(9Z)/16:0/22:5(7Z,10Z,13Z,16Z,19Z)/16:0) (SMP27518); Cardiolipin Biosynthesis CL(16:1(9Z)/16:0/22:5(7Z,10Z,13Z,16Z,19Z)/16:1(9Z)) (SMP27519); Cardiolipin Biosynthesis CL(16:1(9Z)/16:0/22:5(7Z,10Z,13Z,16Z,19Z)/22:5(4Z,7Z,10Z,13Z,16Z)) (SMP27520); Cardiolipin Biosynthesis CL(16:1(9Z)/16:0/22:5(7Z,10Z,13Z,16Z,19Z)/22:5(7Z,10Z,13Z,16Z,19Z)) (SMP27521); Cardiolipin Biosynthesis CL(16:1(9Z)/16:0/22:6(4Z,7Z,10Z,13Z,16Z,19Z)/16:0) (SMP27522); Cardiolipin Biosynthesis CL(16:1(9Z)/16:0/22:6(4Z,7Z,10Z,13Z,16Z,19Z)/16:1(9Z)) (SMP27523); Cardiolipin Biosynthesis CL(16:1(9Z)/16:0/22:6(4Z,7Z,10Z,13Z,16Z,19Z)/22:6(4Z,7Z,10Z,13Z,16Z,19Z)) (SMP27524); Cardiolipin Biosynthesis CL(16:1(9Z)/16:1(9Z)/16:1(9Z)/16:1(9Z)) (SMP27525); Cardiolipin Biosynthesis CL(16:1(9Z)/16:1(9Z)/16:1(9Z)/18:1(11Z)) (SMP27526); Cardiolipin Biosynthesis CL(16:1(9Z)/16:1(9Z)/16:1(9Z)/18:1(9Z)) (SMP27527); Cardiolipin Biosynthesis CL(16:1(9Z)/16:1(9Z)/16:1(9Z)/18:2(9Z,12Z)) (SMP27528); Cardiolipin Biosynthesis CL(16:1(9Z)/16:1(9Z)/16:1(9Z)/20:4(5Z,8Z,11Z,14Z)) (SMP27529); Cardiolipin Biosynthesis CL(16:1(9Z)/16:1(9Z)/16:1(9Z)/22:5(4Z,7Z,10Z,13Z,16Z)) (SMP27530); Cardiolipin Biosynthesis CL(16:1(9Z)/16:1(9Z)/16:1(9Z)/22:5(7Z,10Z,13Z,16Z,19Z)) (SMP27531); Cardiolipin Biosynthesis CL(16:1(9Z)/16:1(9Z)/16:1(9Z)/22:6(4Z,7Z,10Z,13Z,16Z,19Z)) (SMP27532); Cardiolipin Biosynthesis CL(16:1(9Z)/16:1(9Z)/18:1(11Z)/16:0) (SMP27533); Cardiolipin Biosynthesis CL(16:1(9Z)/16:1(9Z)/18:1(11Z)/16:1(9Z)) (SMP27534); Cardiolipin Biosynthesis CL(16:1(9Z)/16:1(9Z)/18:1(11Z)/18:0) (SMP27535); Cardiolipin Biosynthesis CL(16:1(9Z)/16:1(9Z)/18:1(11Z)/18:1(11Z)) (SMP27536); Cardiolipin Biosynthesis CL(16:1(9Z)/16:1(9Z)/18:1(11Z)/18:1(9Z)) (SMP27537); Cardiolipin Biosynthesis CL(16:1(9Z)/16:1(9Z)/18:1(11Z)/18:2(9Z,12Z)) (SMP27538); Cardiolipin Biosynthesis CL(16:1(9Z)/16:1(9Z)/18:1(11Z)/20:4(5Z,8Z,11Z,14Z)) (SMP27539); Cardiolipin Biosynthesis CL(16:1(9Z)/16:1(9Z)/18:1(11Z)/22:5(4Z,7Z,10Z,13Z,16Z)) (SMP27540); Cardiolipin Biosynthesis CL(16:1(9Z)/16:1(9Z)/18:1(11Z)/22:5(7Z,10Z,13Z,16Z,19Z)) (SMP27541); Cardiolipin Biosynthesis CL(16:1(9Z)/16:1(9Z)/18:1(11Z)/22:6(4Z,7Z,10Z,13Z,16Z,19Z)) (SMP27542); Cardiolipin Biosynthesis CL(16:1(9Z)/16:1(9Z)/18:1(9Z)/16:0) (SMP27543); Cardiolipin Biosynthesis CL(16:1(9Z)/16:1(9Z)/18:1(9Z)/16:1(9Z)) (SMP27544); Cardiolipin Biosynthesis CL(16:1(9Z)/16:1(9Z)/18:1(9Z)/18:0) (SMP27545); Cardiolipin Biosynthesis CL(16:1(9Z)/16:1(9Z)/18:1(9Z)/18:1(11Z)) (SMP27546); Cardiolipin Biosynthesis CL(16:1(9Z)/16:1(9Z)/18:1(9Z)/18:1(9Z)) (SMP27547); Cardiolipin Biosynthesis CL(16:1(9Z)/16:1(9Z)/18:1(9Z)/18:2(9Z,12Z)) (SMP27548); Cardiolipin Biosynthesis CL(16:1(9Z)/16:1(9Z)/18:1(9Z)/20:4(5Z,8Z,11Z,14Z)) (SMP27549); Cardiolipin Biosynthesis CL(16:1(9Z)/16:1(9Z)/18:1(9Z)/22:5(4Z,7Z,10Z,13Z,16Z)) (SMP27550); Cardiolipin Biosynthesis CL(16:1(9Z)/16:1(9Z)/18:1(9Z)/22:5(7Z,10Z,13Z,16Z,19Z)) (SMP27551); Cardiolipin Biosynthesis CL(16:1(9Z)/16:1(9Z)/18:1(9Z)/22:6(4Z,7Z,10Z,13Z,16Z,19Z)) (SMP27552); Cardiolipin Biosynthesis CL(16:1(9Z)/16:1(9Z)/18:2(9Z,12Z)/16:0) (SMP27553); Cardiolipin Biosynthesis CL(16:1(9Z)/16:1(9Z)/18:2(9Z,12Z)/16:1(9Z)) (SMP27554); Cardiolipin Biosynthesis CL(16:1(9Z)/16:1(9Z)/18:2(9Z,12Z)/18:0) (SMP27555); Cardiolipin Biosynthesis CL(16:1(9Z)/16:1(9Z)/18:2(9Z,12Z)/18:1(11Z)) (SMP27556); Cardiolipin Biosynthesis CL(16:1(9Z)/16:1(9Z)/18:2(9Z,12Z)/18:1(9Z)) (SMP27557); Cardiolipin Biosynthesis CL(16:1(9Z)/16:1(9Z)/18:2(9Z,12Z)/18:2(9Z,12Z)) (SMP27558); Cardiolipin Biosynthesis CL(16:1(9Z)/16:1(9Z)/18:2(9Z,12Z)/20:4(5Z,8Z,11Z,14Z)) (SMP27559); Cardiolipin Biosynthesis CL(16:1(9Z)/16:1(9Z)/18:2(9Z,12Z)/22:5(4Z,7Z,10Z,13Z,16Z)) (SMP27560); Cardiolipin Biosynthesis CL(16:1(9Z)/16:1(9Z)/18:2(9Z,12Z)/22:5(7Z,10Z,13Z,16Z,19Z)) (SMP27561); Cardiolipin Biosynthesis CL(16:1(9Z)/16:1(9Z)/18:2(9Z,12Z)/22:6(4Z,7Z,10Z,13Z,16Z,19Z)) (SMP27562); Cardiolipin Biosynthesis CL(16:1(9Z)/16:1(9Z)/20:4(5Z,8Z,11Z,14Z)/16:0) (SMP27563); Cardiolipin Biosynthesis CL(16:1(9Z)/16:1(9Z)/20:4(5Z,8Z,11Z,14Z)/16:1(9Z)) (SMP27564); Cardiolipin Biosynthesis CL(16:1(9Z)/16:1(9Z)/20:4(5Z,8Z,11Z,14Z)/18:0) (SMP27565); Cardiolipin Biosynthesis CL(16:1(9Z)/16:1(9Z)/20:4(5Z,8Z,11Z,14Z)/18:1(11Z)) (SMP27566); Cardiolipin Biosynthesis CL(16:1(9Z)/16:1(9Z)/20:4(5Z,8Z,11Z,14Z)/18:1(9Z)) (SMP27567); Cardiolipin Biosynthesis CL(16:1(9Z)/16:1(9Z)/20:4(5Z,8Z,11Z,14Z)/18:2(9Z,12Z)) (SMP27568); Cardiolipin Biosynthesis CL(16:1(9Z)/16:1(9Z)/20:4(5Z,8Z,11Z,14Z)/20:4(5Z,8Z,11Z,14Z)) (SMP27569); Cardiolipin Biosynthesis CL(16:1(9Z)/16:1(9Z)/20:4(5Z,8Z,11Z,14Z)/22:5(4Z,7Z,10Z,13Z,16Z)) (SMP27570); Cardiolipin Biosynthesis CL(16:1(9Z)/16:1(9Z)/20:4(5Z,8Z,11Z,14Z)/22:5(7Z,10Z,13Z,16Z,19Z)) (SMP27571); Cardiolipin Biosynthesis CL(16:1(9Z)/16:1(9Z)/20:4(5Z,8Z,11Z,14Z)/22:6(4Z,7Z,10Z,13Z,16Z,19Z)) (SMP27572); Cardiolipin Biosynthesis CL(16:1(9Z)/16:1(9Z)/22:5(4Z,7Z,10Z,13Z,16Z)/16:0) (SMP27573); Cardiolipin Biosynthesis CL(16:1(9Z)/16:1(9Z)/22:5(4Z,7Z,10Z,13Z,16Z)/16:1(9Z)) (SMP27574); Cardiolipin Biosynthesis CL(16:1(9Z)/16:1(9Z)/22:5(4Z,7Z,10Z,13Z,16Z)/18:0) (SMP27575); Cardiolipin Biosynthesis CL(16:1(9Z)/16:1(9Z)/22:5(4Z,7Z,10Z,13Z,16Z)/18:1(11Z)) (SMP27576); Cardiolipin Biosynthesis CL(16:1(9Z)/16:1(9Z)/22:5(4Z,7Z,10Z,13Z,16Z)/18:1(9Z)) (SMP27577); Cardiolipin Biosynthesis CL(16:1(9Z)/16:1(9Z)/22:5(4Z,7Z,10Z,13Z,16Z)/18:2(9Z,12Z)) (SMP27578); Cardiolipin Biosynthesis CL(16:1(9Z)/16:1(9Z)/22:5(4Z,7Z,10Z,13Z,16Z)/20:4(5Z,8Z,11Z,14Z)) (SMP27579); Cardiolipin Biosynthesis CL(16:1(9Z)/16:1(9Z)/22:5(4Z,7Z,10Z,13Z,16Z)/22:5(4Z,7Z,10Z,13Z,16Z)) (SMP27580); Cardiolipin Biosynthesis CL(16:1(9Z)/16:1(9Z)/22:5(4Z,7Z,10Z,13Z,16Z)/22:5(7Z,10Z,13Z,16Z,19Z)) (SMP27581); Cardiolipin Biosynthesis CL(16:1(9Z)/16:1(9Z)/22:5(4Z,7Z,10Z,13Z,16Z)/22:6(4Z,7Z,10Z,13Z,16Z,19Z)) (SMP27582); Cardiolipin Biosynthesis CL(16:1(9Z)/16:1(9Z)/22:5(7Z,10Z,13Z,16Z,19Z)/16:0) (SMP27583); Cardiolipin Biosynthesis CL(16:1(9Z)/16:1(9Z)/22:5(7Z,10Z,13Z,16Z,19Z)/16:1(9Z)) (SMP27584); Cardiolipin Biosynthesis CL(16:1(9Z)/16:1(9Z)/22:5(7Z,10Z,13Z,16Z,19Z)/18:0) (SMP27585); Cardiolipin Biosynthesis CL(16:1(9Z)/16:1(9Z)/22:5(7Z,10Z,13Z,16Z,19Z)/18:1(11Z)) (SMP27586); Cardiolipin Biosynthesis CL(16:1(9Z)/16:1(9Z)/22:5(7Z,10Z,13Z,16Z,19Z)/18:1(9Z)) (SMP27587); Cardiolipin Biosynthesis CL(16:1(9Z)/16:1(9Z)/22:5(7Z,10Z,13Z,16Z,19Z)/18:2(9Z,12Z)) (SMP27588); Cardiolipin Biosynthesis CL(16:1(9Z)/16:1(9Z)/22:5(7Z,10Z,13Z,16Z,19Z)/20:4(5Z,8Z,11Z,14Z)) (SMP27589); Cardiolipin Biosynthesis CL(16:1(9Z)/16:1(9Z)/22:5(7Z,10Z,13Z,16Z,19Z)/22:5(4Z,7Z,10Z,13Z,16Z)) (SMP27590); Cardiolipin Biosynthesis CL(16:1(9Z)/16:1(9Z)/22:5(7Z,10Z,13Z,16Z,19Z)/22:5(7Z,10Z,13Z,16Z,19Z)) (SMP27591); Cardiolipin Biosynthesis CL(16:1(9Z)/16:1(9Z)/22:5(7Z,10Z,13Z,16Z,19Z)/22:6(4Z,7Z,10Z,13Z,16Z,19Z)) (SMP27592)

Protein: Phosphatidate cytidylyltransferase 2 (gene CDS2, UniProt O95674, HMDBP00746, locus 20p13); also called CDP-DAG synthase 2, CDP-DG synthase 2, CDP-diacylglycerol synthase 2, CDP-diglyceride pyrophosphorylase 2, CDP-diglyceride synthase 2, CDS 2, CTP:phosphatidate cytidylyltransferase 2 (part 15 of 91)